One subsystem of EMBL GEMs Clostridium papyrosolvens DSM 2782, a genome-scale metabolic model of Clostridium papyrosolvens DSM 2782: 3 reactions and 2 genes.
The model file names no subsystems; reactions are grouped by the subsystem or pathway that their identifiers have in BiGG, VMH, KEGG or MetaCyc, so a group may be only a fragment of its pathway.

1. L-2,3,4,5-tetrahydrodipicolinate N2-acetyltransferase, EC 2.3.1.89
   Acetyl-CoA + H2O + 2,3,4,5-Tetrahydrodipicolinate => CoA + N-Acetyl-L-2-amino-6-oxopimelate  (cytosol)
   Genes: WP_004619785.1

2. E N-acetyl-L,L-diaminopimelate aminotransferase, EC 2.6.1.-
   L-Glutamate + N-Acetyl-L-2-amino-6-oxopimelate <=> 2-Oxoglutarate + N6-Acetyl-LL-2,6-diaminoheptanedioate  (cytosol)
   Genes: WP_004621455.1

3. N-acetyl-L,L-diaminopimelate deacetylase, EC 3.5.1.47
   H2O + N6-Acetyl-LL-2,6-diaminoheptanedioate <=> LL-2,6-Diaminoheptanedioate + Acetate  (cytosol)

Subsystem: Lysine biosynthesis